pyruvate decarboxylation to acetyl CoA in an organism or community that the file does not name
Subsystem of IAI1 (AuReMe/MeneVal), a genome-scale metabolic model of an organism or community that the file does not name. It holds 3 reactions and 6 genes.

1. pyruvate dehydrogenase, dihydrolipoyltransacetylase
   a [pyruvate dehydrogenase E2 protein] N6-dihydrolipoyl-L-lysine + NAD+ → NADH + H+ + a [pyruvate dehydrogenase E2 protein] N6-lipoyl-L-lysine  (cytosol)
   Genes: (ECIAI1_0911) or (ECIAI1_0114) or (ECIAI1_0110) or (ECIAI1_0113) or (ECIAI1_0112)

2. pyruvate dehydrogenase, d
   pyruvate + a [pyruvate dehydrogenase E2 protein] N6-lipoyl-L-lysine + H+ → a [pyruvate dehydrogenase E2 protein] N6-S-acetyldihydrolipoyl-L-lysine + CO2  (cytosol)
   Genes: (ECIAI1_0112) or (ECIAI1_0911) or (ECIAI1_0113)

3. pyruvate dehydrogenase, d
   CoA + a [pyruvate dehydrogenase E2 protein] N6-S-acetyldihydrolipoyl-L-lysine → acetyl-CoA + a [pyruvate dehydrogenase E2 protein] N6-dihydrolipoyl-L-lysine  (cytosol)
   Genes: (ECIAI1_2341) or (ECIAI1_0911) or (ECIAI1_0113) or (ECIAI1_0112)

Genes: ECIAI1_0911, ECIAI1_0114, ECIAI1_0110, ECIAI1_0113, ECIAI1_0112, ECIAI1_2341